One subsystem of 1302.83 (emmamglass/PATHGENN), a genome-scale metabolic model of Streptococcus gordonii: 6 reactions and 4 genes.
The model file names no subsystems; reactions are grouped by the subsystem or pathway that their identifiers have in BiGG, VMH, KEGG or MetaCyc, so a group may be only a fragment of its pathway.
The model names genes by KEGG entries, such as beo:BEH_24255. These are probably homologs, not this organism's own genes.

- 3-oxoadipate-enol-lactone + H2O <=> 3-Oxoadipate + H+ in the cytosol. 4-Carboxymethylbut-3-en-4-olide enol-lactonohydrolase (EC 3.1.1.24), encoded by beo:BEH_24255.
- Catechol + O2 => 2-Hydroxymuconic semialdehyde + H+ in the cytosol. Catechol:oxygen 2,3-oxidoreductase(decyclizing) (EC 1.13.11.2), encoded by ssa:SSA_1584.
- 3-Sulfocatechol + H2O + O2 => 2 H+ + Sulfite + 2-Hydroxymuconate in the cytosol. 2,3-dihydroxybenzenesulfonate 2,3-dioxygenase (EC 1.13.11.2), encoded by ssa:SSA_1584.
- 2-Hydroxymuconate <=> 4-Oxalocrotonate in the cytosol. 4-oxalocrotonate tautomerase (EC 5.3.2.-, 5.3.2.6), encoded by spn:SP_1017.
- NADH + O2 + H+ + Benzoate => cis-1,2-dihydroxybenzoate + NAD in the cytosol. benzoate 1,2-dioxygenase (EC 1.14.12.10), encoded by rot:FIV09_19525.
- NADPH + O2 + H+ + Benzoate => NADP + cis-1,2-dihydroxybenzoate in the cytosol. rxn03898 (EC 1.14.12.10), encoded by rot:FIV09_19525.

Subsystem: Benzoate degradation